Organism: Citrobacter freundii UCI 31
Category: Metabolite Pathway / Metabolic
Propagated by homology from SMP0000854

Summary:
Beta-D-glucuronosides, D-glucuronate and D-fructuronate can be used as a source of carbon for E.coli. They are imported into E.coli's periplasmic space by membrane-associated protein (UidC/gusC), and are further imported into cytoplasm by hydrogen symporter. Beta-glucuronides undergoes hydrolysis by beta-D-glucuronidase to form D-glucuronate. D-glucuronate is isomerized by D-glucuronate isomerase to form D-fructuronate. D-fructuronate is further reduced to D-mannonate by D-mannonate oxidoreductase. D-mannonate dehydratase dehydrated to yield 2-dehydro-3-deoxy-D-gluconate. At this point, a common enzyme, 2-keto-3-deoxygluconokinase, phosphorylates 2-dehydro-3-deoxy-D-gluconate to yield 2-dehydro-3-deoxy-D-gluconate-6-phosphate. This product is then process by KHG/KDPG aldolase which in turn produces D-Glyceraldehyde 3-phosphate and Pyruvic Acid which then go into their respective sub pathways: glycolysis and pyruvate dehydrogenase. The pathway can also start from 3 other points: a hydrogen ion symporter (gluconate/fructuronate transporter GntP) of D-fructuronate, a hydrogen ion symporter (Hexuronate transporter) of aldehydo-D-galacturonate that spontaneously turns into D-tagaturonate. This compound can also be obtained by the reaction of aldehydo-L-galactonate with a NAD dependent l-galactonate oxidoreductase resulting in the release of NADH, hydrogen ion. Tagaturonate then undergoes an NADH-dependent reduction to D-altronate through an altronate oxidoreductase. D-altronate undergoes dehydration to yield 2-dehydro-3-deoxy-D-gluconate, the third and last point where the reaction can start from a hydrogen symporter of a 2-dehydro-3-deoy-D-gluconate.

Pathway: Hexuronide and Hexuronate Degradation (SMP0432762)